L-aspartate degradation III (anaerobic) in Brevundimonas naejangsanensis
Subsystem of Brevundimonas-naejangsanensis (paromita98/RECONSTRUCTION-OF-GENOME-SCALE-METABOLIC-MODEL), a genome-scale metabolic model of Brevundimonas naejangsanensis. It holds 4 reactions and 2 genes.

reaction | equation | compartment | EC | gene rule | PMID
L-Glutamate:ammonia ligase (ADP-forming) | NH3 + ATP + L-Glutamate → Phosphate + H+ + ADP + L-Glutamine | cytosol | 6.3.1.2 | NZ_CP032707_1_2574602_2573208 | -
L-Aspartate ammonia-lyase | L-Aspartate → NH3 + Fumarate | cytosol | 4.3.1.1 | NZ_CP032707_1_2383949_2382552 | -
glutamine synthetase, putative | NH3 + ATP + Undecaprenyl-diphospho-N-acetylmuramoyl-(N-acetylglucosamine)-L-alanyl-D-glutamyl-L-lysyl-D-alanyl-D-alanine → Phosphate + H+ + ADP + Undecaprenyl-diphospho-N-acetylmuramoyl-(N-acetylglucosamine)-L-alanyl-D-glutaminyl-L-lysyl-D-alanyl-D-alanine | cytosol | 6.3.1.2 | NZ_CP032707_1_2574602_2573208 | -
glutamine synthetase, putative | NH3 + ATP + Undecaprenyl-diphospho-N-acetylmuramoyl--N-acetylglucosamine-L-ala-D-glu-meso-2-6-diaminopimeloyl-D-ala-D-ala → Phosphate + H+ + ADP + Undecaprenyl-diphospho-N-acetylmuramoyl-(N-acetylglucosamine)-L-alanyl-D-glutaminyl-meso-2,6-diaminopimeloyl-D-alanyl-D-alanine | cytosol | 6.3.1.2 | NZ_CP032707_1_2574602_2573208 | -